Cardiolipin Biosynthesis CL(14:0/17:0/i-17:0/i-24:0) (SMP0274853)

Organism: Mus musculus
Category: Metabolite Pathway / Metabolic

Summary
Cardiolipin (CL) is an important component of the inner mitochondrial membrane where it constitutes about 20% of the total lipid composition. It is essential for the optimal function of numerous enzymes that are involved in mitochondrial energy metabolism (Wikipedia). Cardiolipin biosynthesis occurs mainly in the mitochondria, but there also exists an alternative synthesis route for CDP-diacylglycerol that takes place in the endoplasmic reticulum. This second route may supplement this pathway. All membrane-localized enzymes are coloured dark green in the image. First, dihydroxyacetone phosphate (or glycerone phosphate) from glycolysis is used by the cytosolic enzyme glycerol-3-phosphate dehydrogenase [NAD(+)] to synthesize sn-glycerol 3-phosphate. Second, the mitochondrial outer membrane enzyme glycerol-3-phosphate acyltransferase esterifies an acyl-group to the sn-1 position of sn-glycerol 3-phosphate to form 1-acyl-sn-glycerol 3-phosphate (lysophosphatidic acid or LPA). Third, the enzyme 1-acyl-sn-glycerol-3-phosphate acyltransferase converts LPA into phosphatidic acid (PA or 1,2-diacyl-sn-glycerol 3-phosphate) by esterifying an acyl-group to the sn-2 position of the glycerol backbone. PA is then transferred to the inner mitochondrial membrane to continue cardiolipin synthesis. Fourth, magnesium-dependent phosphatidate cytidylyltransferase catalyzes the conversion of PA into CDP-diacylglycerol. Fifth, CDP-diacylglycerol--glycerol-3-phosphate 3-phosphatidyltransferase synthesizes phosphatidylglycerophosphate (PGP). Sixth, phosphatidylglycerophosphatase and protein-tyrosine phosphatase dephosphorylates PGP to form phosphatidylglycerol (PG). Last, cardiolipin synthase catalyzes the synthesis of cardiolipin by transferring a phosphatidyl group from a second CDP-diacylglycerol to PG. It requires a divalent metal cation cofactor.

References
PMID 3027100, PMID 3755721, PMID 3015943, PMID 1721057, PMID 16682971, PMID 16141072